Oxidative Phosphorylation in an organism or community that the file does not name
Subsystem of SRR9275152.asm1 (Gibbons-Lab/2021_microbiome_course_data), a genome-scale metabolic model of an organism or community that the file does not name. It holds 25 reactions and 32 genes.
The model file names no subsystems; reactions are grouped by the subsystem or pathway that their identifiers have in BiGG, VMH, KEGG or MetaCyc, so a group may be only a fragment of its pathway.

- ADP [cytosol] + 4 H+ [periplasm] + Phosphate [cytosol] <=> ATP [cytosol] + H2O [cytosol] + 3 H+ [cytosol]. ATP synthase (four protons for one ATP) (periplasm) (EC 3.6.3.14), encoded by k141_151_20 or (k141_151_19 and k141_151_20 and k141_151_27) or (k141_151_19 and k141_151_20 and k141_151_24 and k141_151_27).
- ATP [cytosol] + Calcium [extracellular space] + H2O [cytosol] => ADP [cytosol] + Calcium [cytosol] + H+ [cytosol] + Phosphate [cytosol]. Calcium transport via ABC system (EC 3.6.3.8), encoded by k141_104_4.
- 2 H+ [cytosol] + 0.5 O2 [cytosol] + Ubiquinol-8 [cytosol] => H2O [cytosol] + 2 H+ [extracellular space] + Ubiquinone-8 [cytosol]. Cytochrome oxidase bd (ubiquinol-8: 2 protons), encoded by k141_69_17 or k141_76_156.
- 2 H+ [cytosol] + 0.5 O2 [cytosol] + Ubiquinol-8 [cytosol] => H2O [cytosol] + 2 H+ [periplasm] + Ubiquinone-8 [cytosol]. Cytochrome oxidase bd (ubiquinol-8: 2 protons) (periplasm), encoded by k141_69_17.
- Hydrogen [cytosol] + 2 H+ [cytosol] + Ubiquinone-8 [cytosol] => 2 H+ [periplasm] + Ubiquinol-8 [cytosol]. Hydrogenase (ubiquinone-8: 2 protons) (periplasm), encoded by k141_101_90.
- L-Lactate + Ubiquinone-8 => Pyruvate + Ubiquinol-8 in the cytosol. L-Lactate dehydrogenase (ubiquinone) (EC 1.1.2.3), encoded by k141_69_5.
- 4 H+ [cytosol] + NADH [cytosol] + Ubiquinone-8 [cytosol] => 3 H+ [periplasm] + NAD+ [cytosol] + Ubiquinol-8 [cytosol]. NADH dehydrogenase (ubiquinone-8 & 3 protons) (periplasm) (EC 1.6.5.3), encoded by (k141_101_89 and k141_101_90 and k141_101_91 and k141_101_92 and k141_101_93 and k141_101_95 and k141_101_96 and k141_101_98) or (k141_101_89 and k141_101_90 and k141_101_91 and k141_101_92 and k141_101_94 and k141_101_95 and k141_101_96 and k141_101_98) or (k141_101_89 and k141_101_90 and k141_101_91 and k141_101_92 and k141_101_93 and k141_101_94 and k141_101_95 and k141_101_96 and k141_101_98).
- 2-Demethylmenaquinone 8 [cytosol] + 4 H+ [cytosol] + NADH [cytosol] => 2-Demethylmenaquinol 8 [cytosol] + 3 H+ [periplasm] + NAD+ [cytosol]. NADH dehydrogenase (demethylmenaquinone-8 & 3 protons) (periplasm) (EC 1.6.5.3), encoded by (k141_101_89 and k141_101_90 and k141_101_91 and k141_101_92 and k141_101_94 and k141_101_95 and k141_101_96 and k141_101_98) or (k141_101_89 and k141_101_90 and k141_101_91 and k141_101_92 and k141_101_93 and k141_101_94 and k141_101_95 and k141_101_96 and k141_101_98).
- H+ + NADH + Ubiquinone-8 => NAD+ + Ubiquinol-8 in the cytosol. NADH dehydrogenase (ubiquinone-8 ), encoded by k141_101_98 or k141_16_7 or (k141_101_90 and k141_101_91 and k141_101_92 and k141_101_93 and k141_101_94 and k141_101_95 and k141_101_96 and k141_101_98).
- 2-Demethylmenaquinone 8 + H+ + NADH => 2-Demethylmenaquinol 8 + NAD+ in the cytosol. NADH dehydrogenase (demethylmenaquinone-8 & 0 protons), encoded by (k141_101_89 and k141_101_90 and k141_101_91 and k141_101_92 and k141_101_96 and k141_101_97) or (k141_101_90 and k141_101_91 and k141_101_92 and k141_101_93 and k141_101_94 and k141_101_95 and k141_101_96 and k141_101_98).
- H+ + NADPH + Ubiquinone-8 => NADP+ + Ubiquinol-8 in the cytosol. NADPH Quinone Reductase (Ubiquinone-8), encoded by k141_16_7.
- NAD+ + NADPH => NADH + NADP+ in the cytosol. NAD transhydrogenase (EC 1.6.1.1, 1.6.1.2, 1.6.1.3), encoded by k141_34_27.
- 5 H+ + 3 NADH + Nitrite => 2 H2O + 3 NAD+ + Ammonium in the cytosol. Nitrite Reductase (NADH) (EC 1.7.1.15, 1.7.1.4), encoded by k141_26_26.
- ATP + Phosphate => ADP + Diphosphate in the cytosol. Polyphosphate kinase, encoded by k141_151_30 or k141_89_16.
- ATP + Diphosphate => ADP + Inorganic triphosphate in the cytosol. Polyphosphate kinase, encoded by k141_151_30 or k141_89_16.
- 2 O2 + Ubiquinol-8 => 2 H+ + 2 Superoxide anion + Ubiquinone-8 in the cytosol. Quinol monooxygenase (Ubiquinol-8), no gene assigned.
- FADH2 + Ubiquinone-8 => FAD + Ubiquinol-8 in the cytosol. Succinate dehyrdogenase, encoded by k141_41_12.
- Ubiquinone-8 + Succinate => Fumarate + Ubiquinol-8 in the cytosol. Succinate dehydrogenase (irreversible), encoded by k141_82_51.
- 2 H+ [periplasm] + NADH [cytosol] + NADP+ [cytosol] => 2 H+ [cytosol] + NAD+ [cytosol] + NADPH [cytosol]. NAD(P) transhydrogenase (periplasm) (EC 1.6.1.1), encoded by k141_34_27.
- H+ + NADPH + Oxidized thioredoxin => NADP+ + Reduced thioredoxin in the cytosol. Thioredoxin reductase (NADPH) (EC 1.6.4.5, 1.8.1.9), encoded by k141_106_48 or k141_134_101 or k141_154_8 or k141_91_17 or (k141_104_11 and k141_91_17) or (k141_106_48 and k141_91_17) or (k141_134_101 and k141_91_17).
- 2 H+ [cytosol] + Menaquinol 8 [cytosol] + 0.5 O2 [cytosol] => H2O [cytosol] + 2 H+ [periplasm] + Menaquinone 8 [cytosol]. Cytochrome oxidase bd (menaquinol-8: 2 protons) (periplasm), encoded by k141_69_17 or (k141_69_17 and k141_76_156 and k141_89_23).
- L-Lactate + Menaquinone 8 => Menaquinol 8 + Pyruvate in the cytosol. L-Lactate dehydrogenase (menaquinone) (EC 1.1.2.3), encoded by k141_69_5.
- H+ + Menaquinone 8 + NADH => Menaquinol 8 + NAD+ in the cytosol. NADH dehydrogenase (menaquinone-8 & 0 protons), encoded by (k141_101_89 and k141_101_90 and k141_101_91 and k141_101_92 and k141_101_96 and k141_101_97) or (k141_101_90 and k141_101_91 and k141_101_92 and k141_101_93 and k141_101_94 and k141_101_95 and k141_101_96 and k141_101_98).
- 4 H+ [cytosol] + Menaquinone 8 [cytosol] + NADH [cytosol] => 3 H+ [periplasm] + Menaquinol 8 [cytosol] + NAD+ [cytosol]. NADH dehydrogenase (menaquinone-8 & 3 protons) (periplasm) (EC 1.6.5.3), encoded by (k141_101_89 and k141_101_90 and k141_101_91 and k141_101_92 and k141_101_94 and k141_101_95 and k141_101_96 and k141_101_98) or (k141_101_89 and k141_101_90 and k141_101_91 and k141_101_92 and k141_101_93 and k141_101_94 and k141_101_95 and k141_101_96 and k141_101_98).
- H+ + Menaquinone 8 + NADPH => Menaquinol 8 + NADP+ in the cytosol. NADPH Quinone Reductase (Menaquinone-8), encoded by k141_91_4.